Organism: Saccharomyces cerevisiae
Category: Metabolite Pathway / Metabolic

Description:
The biosynthesis of cardiolipin (CL) begins in the endoplasmic reticulum. Glycerone phosphate interacts with an NADPH resulting in the release of NADP and glycerol 3-phosphate. Glycerol 3-phosphate reacts with glycerol-3-phosphate O-acyltransferase resulting in the release of 1-acyl-sn-glycerol 3-phosphate (lysophosphatidic acid or LysoPA). The resulting compound reacts with an acyl-CoA via lysophosphatidate acyltransferase, resulting in the release of a phosphatidic acid (PA or 1,2-diacyl-sn-glycerol 3-phosphate). Phosphatidic acid is transported to the mitochondrial outer membrane. Once in, it gets transported into the mitochondrial inner membrane. The phosphatidic acid reacts with cytidine triphosphate through a phosphatidate cytidyltransferase resulting in the release of a CDP-diacylglycerol (CDP-DG). The resulting compound reacts with a glycerol 3-phosphate through a CDP-diacylglycerol-glycerol-3-phosphate 3-phosphatidyltransferase resulting in the release of cytidine monophosphate and phosphatidylglycerophosphate (PGP). PGP reacts with phosphatidylglycerophosphatase GEP4 resulting in the release of phosphatidylglycerol (PG). PG reacts with a CDP-DG through a cardiolipin synthase resulting in the release of CL and cytidine monophosphate. Cardiolipin remodelling begins with the removal of an acyl chain to form 1-monolysocardiolipin (1-MLCL) via the lipase Cld1p. This is followed by the enzyme Taz1p transferring an acyl chain from a phospholipid (e.g. phosphatidylcholine) to reform cardiolipin.

Steps:
1. Hydrogen Ion + Glycerone phosphate + NADPH => NADP + Glycerol 3-phosphate
2. (2E)-Hexadecenoyl-CoA + Glycerol 3-phosphate => Coenzyme A + 1-palmitoylglycerol 3-phosphate; catalysed by Glycerol-3-phosphate O-acyltransferase (GPT2, SCT1)
3. Palmityl-CoA + 1-palmitoylglycerol 3-phosphate => Coenzyme A + PA(14:1(9Z)/15:1(9Z)); catalysed by oleoyl-CoA: lysophosphatidate acyltransferase (LOA1, ALE1, TGL4, SLC1, TGL5)
4. Transport: PA(14:1(9Z)/15:1(9Z)) [Mitochondrial Outer Membrane] => PA(14:1(9Z)/15:1(9Z)) [Inner Membrane]; transporter: Ups1/Mdm35p heterodimer (UPS1, MDM35)
5. Transport: PA(14:1(9Z)/15:1(9Z)) [Endoplasmic Reticulum] => PA(14:1(9Z)/15:1(9Z)) [Mitochondrial Outer Membrane]; transporter: ERMES COMPLEX (MMM1, MDM12, MDM10, MDM34)
6. Cytidine triphosphate + PA(14:1(9Z)/15:1(9Z)) + Hydrogen Ion => Pyrophosphate + CDP-DG(14:1(9Z)/15:1(9Z)); catalysed by Phosphatidate cytidylyltransferase (CDS1, TAM41); EC 2.7.7.41
7. Glycerol 3-phosphate + CDP-DG(14:1(9Z)/15:1(9Z)) => Cytidine monophosphate + PGP(16:0/16:0) + Hydrogen Ion; catalysed by CDP-diacylglycerol--glycerol-3-phosphate 3-phosphatidyltransferase (PGS1); EC 2.7.8.5
8. Water + PGP(16:0/16:0) => PG(16:0/16:0) + Phosphate; catalysed by Phosphatidylglycerophosphatase GEP4, mitochondrial (GEP4); EC 3.1.3.27
9. PG(16:0/16:0) + CDP-DG(18:1(11Z)/25:1(9Z)) => Cytidine monophosphate + Hydrogen Ion + CL(14:1(9Z)/15:1(9Z)/18:1(11Z)/25:1(9Z)); catalysed by Cardiolipin synthase (CMP-forming) (CRD1); EC 2.7.8.41
10. CL(14:1(9Z)/15:1(9Z)/18:1(11Z)/25:1(9Z)) => CL(14:1(9Z)/15:1(9Z)/18:1(11Z)/25:1(9Z)) (the change is not specified)
11. CL(14:1(9Z)/15:1(9Z)/18:1(11Z)/25:1(9Z)) => 1-MLCL(0:0/16:0/16:0/16:0); catalysed by lipase Cldp1 (CENPK1137D_3078)
12. 1-MLCL(0:0/16:0/16:0/16:0) => 2-MLCL(16:0/16:0/16:0/0:0)
13. 2-MLCL(16:0/16:0/16:0/0:0) => 2-MLCL(16:0/16:0/16:0/0:0) (the change is not specified)
14. 2-MLCL(16:0/16:0/16:0/0:0) => CL(14:1(9Z)/15:1(9Z)/18:1(11Z)/25:1(9Z)); catalysed by transacylase Taz1p (CENPK1137D_1833)

Proteins:
Glycerol-3-phosphate O-acyltransferase 2 (GPT2, P36148); Glycerol-3-phosphate O-acyltransferase 1 (SCT1, P32784); acyl-CoA:lyso-phospholipid acyltransferase (ALE1, Q08548); Probable 1-acyl-sn-glycerol-3-phosphate acyltransferase (SLC1, P33333); Lipase 4 (TGL4, P36165); Lysophosphatidic acid:oleoyl-CoA acyltransferase 1 (LOA1, Q06508); Lipase 5 (TGL5, Q12043); CDP-diacylglycerol--glycerol-3-phosphate 3-phosphatidyltransferase (PGS1, P25578); Phosphatidate cytidylyltransferase, mitochondrial (TAM41, P53230); Phosphatidylglycerophosphatase GEP4, mitochondrial (GEP4, P38812); Protein UPS1, mitochondrial (UPS1, Q05776); Mitochondrial distribution and morphology protein 34 (MDM34, P53083); Phosphatidate cytidylyltransferase (CDS1, P38221); Mitochondrial distribution and morphology protein 35 (MDM35, O60200); Maintenance of mitochondrial morphology protein 1 (MMM1, P41800); Mitochondrial distribution and morphology protein 10 (MDM10, P18409); Mitochondrial distribution and morphology protein 12 (MDM12, Q92328); Cardiolipin synthase (CMP-forming) (CRD1, Q07560); lipase Cldp1 (CENPK1137D_3078, N1P9W4); transacylase Taz1p (CENPK1137D_1833, N1NWI7)

Metabolites:
(2E)-Hexadecenoyl-CoA; 1-MLCL(0:0/16:0/16:0/16:0); 1-palmitoylglycerol 3-phosphate; 2-MLCL(16:0/16:0/16:0/0:0); CDP-DG(14:1(9Z)/15:1(9Z)); CDP-DG(18:1(11Z)/25:1(9Z)); CL(14:1(9Z)/15:1(9Z)/18:1(11Z)/25:1(9Z)); Coenzyme A; Cytidine monophosphate; Cytidine triphosphate; Glycerol 3-phosphate; Glycerone phosphate; Hydrogen Ion; NADP; NADPH; PA(14:1(9Z)/15:1(9Z)); PG(16:0/16:0); PGP(16:0/16:0); Palmityl-CoA; Phosphate; Pyrophosphate; Water

References:
PMID 8196651, PMID 7961476, PMID 15210723, PMID 7476212, PMID 8789261, PMID 9169874, PMID 11544256, PMID 8196765, PMID 24374639, PMID 7608137, PMID 1332308, PMID 8972579, PMID 8203164

Pathway: Cardiolipin Biosynthesis CL(14:1(9Z)/15:1(9Z)/18:1(11Z)/25:1(9Z)) (SMP0010117, PW010975)